One subsystem of BiGGr 562_58371, a genome-scale metabolic model of Escherichia coli (genome 562.58371): 5 reactions and 7 genes.
The model file names no subsystems; reactions are grouped by the subsystem or pathway that their identifiers have in BiGG, VMH, KEGG or MetaCyc, so a group may be only a fragment of its pathway.

1. riboflavin synthase
   5-amino-6-(D-ribitylamino)uracil + (2S)-2-hydroxy-3-oxobutyl phosphate(2-) -> 6,7-dimethyl-8-(1-D-ribityl)lumazine + 2 water + hydrogenphosphate  (cytosol)
   Genes: EBJKCNLA_02609
   Rhea 26152

2. pyridoxal kinase
   ATP(4-) + pyridoxal -> ADP(3-) + hydron + pyridoxal 5'-phosphate(2-)  (cytosol)
   Genes: EBJKCNLA_00366 or EBJKCNLA_01217
   Rhea 10224

3. superoxide dismutase
   2 hydron + 2 superoxide -> hydrogen peroxide + dioxygen  (cytosol)
   Genes: EBJKCNLA_03658 or EBJKCNLA_01198
   Rhea 20696

4. hydroxyethylthiazole kinase
   5-(2-hydroxyethyl)-4-methylthiazole + ATP(4-) -> 4-methyl-5-(2-phosphonatooxyethyl)thiazole(2-) + ADP(3-) + hydron  (cytosol)
   Genes: EBJKCNLA_00683
   Rhea 24212

5. phosphopantothenate-cysteine ligase
   (R)-4'-phosphonatopantothenate(3-) + CTP(4-) + L-cysteine zwitterion -> N-[(R)-4-phosphonatopantothenoyl]-L-cysteinate(3-) + cytidine 5'-monophosphate(2-) + hydron + diphosphate(3-)  (cytosol)
   Genes: EBJKCNLA_03991
   Rhea 19397

Subsystem: Cofactor and Prosthetic Group Metabolism